39496.0 (lanl/friendlyNets): Alanine, aspartate and glutamate metabolism
Organism: Eubacterium ventriosum
11 reactions and 17 genes.
The model file names no subsystems; reactions are grouped by the subsystem or pathway that their identifiers have in BiGG, VMH, KEGG or MetaCyc, so a group may be only a fragment of its pathway.

reaction | equation | compartment | EC | gene rule | PMID
rxn00262_c0: L-Aspartic acid:oxygen oxidoreductase (deaminating) | O2 + H2O + L-Aspartate => NH3 + H2O2 + Oxaloacetate | cytosol | 1.4.3.16, 1.4.3.2 | NQ558_RS05315 | -
rxn00260_c0: L-Aspartate:2-oxoglutarate aminotransferase | 2-Oxoglutarate + L-Aspartate <=> L-Glutamate + Oxaloacetate | cytosol | 2.6.1.1 | NQ558_RS04180 or NQ558_RS07030 or NQ558_RS07030 | -
rxn00555_c0: L-glutamine:D-fructose-6-phosphate isomerase (deaminating) | L-Glutamine + D-fructose-6-phosphate <=> L-Glutamate + D-Glucosamine phosphate | cytosol | 2.6.1.16 | glmS | -
rxn00187_c0: L-Glutamate:ammonia ligase (ADP-forming) | ATP + NH3 + L-Glutamate => ADP + Phosphate + L-Glutamine + H+ | cytosol | 6.3.1.2 | NQ558_RS04395 or glnA | -
rxn00416_c0: L-aspartate:L-glutamine amido-ligase (AMP-forming) | L-Glutamine + H2O + ATP + L-Aspartate => L-Asparagine + PPi + AMP + L-Glutamate + 2 H+ | cytosol | 6.3.5.4 | WP_040445761.1 or asnB | -
rxn00184_c0: L-Glutamate:NADP+ oxidoreductase (deaminating) | H2O + NADP + L-Glutamate <=> NADPH + NH3 + 2-Oxoglutarate + H+ | cytosol | 1.4.1.3, 1.4.1.4 | gdhA or NQ558_RS06395 or gltB | -
rxn00085_c0: L-Glutamate:NADP+ oxidoreductase (transaminating) | NADP + 2 L-Glutamate <=> NADPH + 2-Oxoglutarate + L-Glutamine + H+ | cytosol | 1.4.1.13 | NQ558_RS06395 and gltB | -
rxn00189_c0: L-Glutamine amidohydrolase | H2O + L-Glutamine => NH3 + L-Glutamate | cytosol | 3.5.1.2, 3.5.1.38, 6.3.5.4 | carB or NQ558_RS07460 or NQ558_RS09840 | -
rxn00113_c0: Carbon-dioxide:ammonia ligase (ADP-forming,carbamate-phosphorylating) | H2O + 2 ATP + CO2 + NH3 => Carbamoylphosphate + 2 ADP + Phosphate + 3 H+ | cytosol | 6.3.4.16, 6.3.4.16- | NQ558_RS05330 | -
rxn01434_c0: L-Citrulline:L-aspartate ligase (AMP-forming) | Citrulline + ATP + L-Aspartate => PPi + AMP + 2 H+ + L-Argininosuccinate | cytosol | 6.3.4.5 | NQ558_RS11630 | -
rxn00802_c0: 2-(Nomega-L-arginino)succinate arginine-lyase (fumarate-forming) | L-Argininosuccinate <=> L-Arginine + Fumarate | cytosol | 4.3.2.1 | argH | -

Genes: NQ558_RS05315, WP_040445761.1, asnB, argH, glmS, NQ558_RS04395, glnA, NQ558_RS05330, carB, NQ558_RS07460, NQ558_RS09840, gdhA, NQ558_RS06395, gltB, NQ558_RS04180, NQ558_RS07030, NQ558_RS11630